Pathway: Aminobenzoate degradation - Pseudomonas savastanoi pv. savastanoi
KEGG pathway psav00627
Organism: Pseudomonas savastanoi pv. savastanoi (Prokaryotes > Bacteria > other Gammaproteobacteria > Pseudomonas)
Derived from the reference map by orthology, which does not show that the pathway is active here.
Only part of this genome's gene assignments is listed here.
Class: Metabolism > Xenobiotics biodegradation and metabolism

## Reactions
Anthranilate => Catechol. Anthranilate + Oxygen + NADH + H+ <=> Catechol + Ammonia + CO2 + NAD+ (R00823, EC 1.14.12.1). Catalysed by anthranilate 1,2-dioxygenase reductase component: antC (PSA3335_12310).
Anthranilate => Catechol. Anthranilate + Oxygen + NADPH + H+ <=> Catechol + Ammonia + CO2 + NADP+ (R00825, EC 1.14.12.1). Catalysed by anthranilate 1,2-dioxygenase reductase component: antC.
4-Hydroxybenzaldehyde => 4-Hydroxybenzoate. 4-Hydroxybenzaldehyde + NAD+ + H2O <=> 4-Hydroxybenzoate + NADH + H+ (R01293, EC 1.2.1.28). Catalysed by benzaldehyde dehydrogenase (NAD): PSA3335_15740.
Benzaldehyde => Benzoate. Benzaldehyde + NAD+ + H2O <=> Benzoate + NADH + H+ (R01419, EC 1.2.1.28). Catalysed by benzaldehyde dehydrogenase (NAD): PSA3335_15740.
Crotonoyl-CoA => (S)-3-Hydroxybutanoyl-CoA. (S)-3-Hydroxybutanoyl-CoA <=> Crotonoyl-CoA + H2O (R03026, EC 4.2.1.17). Catalysed by enoyl-CoA hydratase: PSA3335_14465.
Benzamide => Benzoate. Benzamide + H2O <=> Benzoate + Ammonia (R05590, EC 3.5.1.4). Catalysed by amidase: PSA3335_17470.
